KBase model GCF_000015025.1: Fructose and mannose metabolism
Organism: Acidothermus cellulolyticus 11B
6 reactions and 6 genes.
The model file names no subsystems; reactions are grouped by the subsystem or pathway that their identifiers have in BiGG, VMH, KEGG or MetaCyc, so a group may be only a fragment of its pathway.

1. D-Fructose 1-phosphate D-glyceraldehyde-3-phosphate-lyase (rxn01870_c0), EC 4.1.2.13
   D-fructose-1-phosphate <-> Glycerone-phosphate + D-Glyceraldehyde  (cytosol)
   Genes: ACEL_RS11030
   KEGG R02568

2. GDP-L-fucose:NADP+ 4-oxidoreductase (3,5-epimerizing) (rxn03962_c0), EC 1.1.1.271
   NADP + GDP-L-fucose <-> NADPH + H+ + GDP-4-dehydro-D-rhamnose  (cytosol)
   Genes: ACEL_RS02340
   KEGG R05692

3. D-Glucitol:NAD+ 2-oxidoreductase (rxn00634_c0), EC 1.1.1.124, 1.1.1.138, 1.1.1.14
   NAD + Sorbitol <-> NADH + H+ + D-Fructose  (cytosol)
   Genes: ACEL_RS02225
   KEGG R00875

4. D-Mannose 6-phosphate 1,6-phosphomutase (rxn01329_c0), EC 5.4.2.8
   D-mannose-6-phosphate <-> D-Mannose1-phosphate  (cytosol)
   Genes: ACEL_RS02410 and ACEL_RS06325
   KEGG R01818

5. GTP:alpha-D-mannose-1-phosphate guanylyltransferase (rxn00641_c0), EC 2.7.7.13
   GTP + D-Mannose1-phosphate <-> PPi + GDP-mannose  (cytosol)
   Genes: ACEL_RS06325
   KEGG R00885

6. GDP-mannose 4,6-hydro-lyase (GDP-4-dehydro-6-deoxy-D-mannose-forming) (rxn00642_c0), EC 4.2.1.47
   GDP-mannose -> H2O + GDP-4-dehydro-D-rhamnose  (cytosol)
   Genes: ACEL_RS02335
   KEGG R00888

Genes: ACEL_RS02335, ACEL_RS06325, ACEL_RS11030, ACEL_RS02340, ACEL_RS02225, ACEL_RS02410